Sulfur cycle - Dendrobium catenatum
KEGG pathway dct01320
Organism: Dendrobium catenatum (Eukaryotes > Plants > Monocots > Orchid family)
Derived from the reference map by orthology, which does not show that the pathway is active here.
Class: Pathway map

[Assimilatory sulfate reduction, plants, sulfate => H2S (module M00987, complete in this genome)]
1. Sulfate => Adenylyl sulfate. ATP + Sulfate <=> Diphosphate + Adenylyl sulfate (R00529, EC 2.7.7.4). Catalysed by 3'-phosphoadenosine 5'-phosphosulfate synthase: 110096471, 110097292, 110102620.
2. Adenylyl sulfate => Sulfite. AMP + Sulfite + Glutathione disulfide <=> Adenylyl sulfate + 2 Glutathione (R05717, EC 1.8.4.9). Catalysed by adenylyl-sulfate reductase (glutathione): 110111790.
3. Sulfite => Hydrogen sulfide. Hydrogen sulfide + 6 Oxidized ferredoxin + 3 H2O <=> Sulfite + 6 Reduced ferredoxin + 6 H+ (R00859, EC 1.8.7.1). Catalysed by sulfite reductase (ferredoxin): 110100441, 110111012.

[Further reactions]
  Adenylyl sulfate => 3'-Phosphoadenylyl sulfate. ATP + Adenylyl sulfate <=> ADP + 3'-Phosphoadenylyl sulfate (R00509, EC 2.7.1.25). Catalysed by adenylylsulfate kinase: 110093444, 110095727, 110097167, 110104850; 3'-phosphoadenosine 5'-phosphosulfate synthase: 110096471, 110097292, 110102620.
  Hydrogen sulfide => L-Cysteine. O-Acetyl-L-serine + Hydrogen sulfide <=> L-Cysteine + Acetate (R00897, EC 2.5.1.47). Catalysed by cysteine synthase: 110094379, 110101471, 110103299, 110113840; L-3-cyanoalanine synthase/ cysteine synthase: 110097663.

[Modules complete in this genome]
  Cysteine biosynthesis, serine => cysteine (M00021)
  Assimilatory sulfate reduction, plants, sulfate => H2S (M00987)
